Biosynthesis of amino acids - Vibrio antiquarius
KEGG pathway vex01230
Organism: Vibrio antiquarius (Prokaryotes > Bacteria > other Gammaproteobacteria > Vibrio)
The steps and any description are KEGG's general ones. This genome's genes are matched to them by orthology.
Class: Pathway map

This map presents a modular architecture of the biosynthesis pathways of twenty amino acids, which may be viewed as consisting of the core part and its extensions. The core part is the KEGG module for conversion of three-carbon compounds from glyceraldehyde-3P to pyruvate, together with the pathways around serine and glycine. This KEGG module is the most conserved one in the KEGG MODULE database and is found in almost all the completely sequenced genomes. The extensions are the pathways containing the reaction modules RM001, RM033, RM032, and RM002 for biosynthesis of branched-chain amino acids (left) and basic amino acids (bottom), and the pathways for biosynthesis of histidine and aromatic amino acids (top right). It is interesting to note that the so-called essential amino acids that cannot be synthesized in human and other organisms generally appear in these extensions. Furthermore, the bottom extension of basic amino acids appears to be most divergent containing multiple pathways for lysine biosynthesis and multiple gene sets for arginine biosynthesis.

## Valine/isoleucine biosynthesis, pyruvate => valine / 2-oxobutanoate => isoleucine (module M00019, complete in this genome)
Step 1: Pyruvate => (S)-2-Acetolactate. (S)-2-Acetolactate + CO2 <=> 2 Pyruvate (R00226, EC 2.2.1.6). Catalysed by acetolactate synthase I/II/III large subunit: VEA_000394, VEA_001649, VEA_002041; acetolactate synthase I/III small subunit: VEA_001648; acetolactate synthase II small subunit: VEA_002040.
Step 2: (S)-2-Acetolactate <=> 3-Hydroxy-3-methyl-2-oxobutanoic acid (R05071, EC 1.1.1.86). Catalysed by ketol-acid reductoisomerase: VEA_001983.
Step 3: 3-Hydroxy-3-methyl-2-oxobutanoic acid => (R)-2,3-Dihydroxy-3-methylbutanoate. (R)-2,3-Dihydroxy-3-methylbutanoate + NADP+ <=> 3-Hydroxy-3-methyl-2-oxobutanoic acid + NADPH + H+ (R04440, EC 1.1.1.86). Catalysed by ketol-acid reductoisomerase: VEA_001983.
- Alternative to steps 2-3: (S)-2-Acetolactate => (R)-2,3-Dihydroxy-3-methylbutanoate. (R)-2,3-Dihydroxy-3-methylbutanoate + NADP+ <=> (S)-2-Acetolactate + NADPH + H+ (R04439, EC 1.1.1.86). Catalysed by ketol-acid reductoisomerase: VEA_001983.
Step 4: (R)-2,3-Dihydroxy-3-methylbutanoate => 3-Methyl-2-oxobutanoic acid. (R)-2,3-Dihydroxy-3-methylbutanoate <=> 3-Methyl-2-oxobutanoic acid + H2O (R04441, EC 4.2.1.9). Catalysed by dihydroxy-acid dehydratase: VEA_002038.
Step 5: 3-Methyl-2-oxobutanoic acid <=> L-Valine. L-Valine + 2-Oxoglutarate <=> 3-Methyl-2-oxobutanoic acid + L-Glutamate (R01214, EC 2.6.1.42). Catalysed by branched-chain amino acid aminotransferase: VEA_002039.
Step 6: New starting compound: 2-Oxobutanoate => (S)-2-Aceto-2-hydroxybutanoate. Pyruvate + 2-Oxobutanoate <=> (S)-2-Aceto-2-hydroxybutanoate + CO2 (R08648, EC 2.2.1.6). Catalysed by acetolactate synthase I/II/III large subunit: VEA_000394, VEA_001649, VEA_002041; acetolactate synthase I/III small subunit: VEA_001648; acetolactate synthase II small subunit: VEA_002040.
Step 7: (S)-2-Aceto-2-hydroxybutanoate <=> (R)-3-Hydroxy-3-methyl-2-oxopentanoate (R05069, EC 1.1.1.86). Catalysed by ketol-acid reductoisomerase: VEA_001983.
Step 8: (R)-3-Hydroxy-3-methyl-2-oxopentanoate => (R)-2,3-Dihydroxy-3-methylpentanoate. (R)-2,3-Dihydroxy-3-methylpentanoate + NADP+ <=> (R)-3-Hydroxy-3-methyl-2-oxopentanoate + NADPH + H+ (R05068, EC 1.1.1.86). Catalysed by ketol-acid reductoisomerase: VEA_001983.
Step 9: (R)-2,3-Dihydroxy-3-methylpentanoate => (S)-3-Methyl-2-oxopentanoic acid. (R)-2,3-Dihydroxy-3-methylpentanoate <=> (S)-3-Methyl-2-oxopentanoic acid + H2O (R05070, EC 4.2.1.9). Catalysed by dihydroxy-acid dehydratase: VEA_002038.
Step 10: (S)-3-Methyl-2-oxopentanoic acid <=> L-Isoleucine. L-Isoleucine + 2-Oxoglutarate <=> (S)-3-Methyl-2-oxopentanoic acid + L-Glutamate (R02199, EC 2.6.1.42). Catalysed by branched-chain amino acid aminotransferase: VEA_002039.

## Lysine biosynthesis, succinyl-DAP pathway, aspartate => lysine (module M00016, complete in this genome)
Step 1: L-Aspartate => 4-Phospho-L-aspartate. ATP + L-Aspartate <=> ADP + 4-Phospho-L-aspartate (R00480, EC 2.7.2.4). Catalysed by aspartate kinase: VEA_002356, VEA_002522, VEA_003602; bifunctional aspartokinase / homoserine dehydrogenase 1: VEA_004457; bifunctional aspartokinase / homoserine dehydrogenase 2: VEA_002307.
Step 2: 4-Phospho-L-aspartate => L-Aspartate 4-semialdehyde. L-Aspartate 4-semialdehyde + Orthophosphate + NADP+ <=> 4-Phospho-L-aspartate + NADPH + H+ (R02291, EC 1.2.1.11). Catalysed by aspartate-semialdehyde dehydrogenase: VEA_002872, VEA_002928.
Step 3: L-Aspartate 4-semialdehyde => (2S,4S)-4-Hydroxy-2,3,4,5-tetrahydrodipicolinate. L-Aspartate 4-semialdehyde + Pyruvate <=> (2S,4S)-4-Hydroxy-2,3,4,5-tetrahydrodipicolinate + H2O (R10147, EC 4.3.3.7). Catalysed by 4-hydroxy-tetrahydrodipicolinate synthase: VEA_002793.
Step 4: (2S,4S)-4-Hydroxy-2,3,4,5-tetrahydrodipicolinate => 2,3,4,5-Tetrahydrodipicolinate. 2,3,4,5-Tetrahydrodipicolinate + NAD+ + H2O <=> (2S,4S)-4-Hydroxy-2,3,4,5-tetrahydrodipicolinate + NADH + H+ (R04198, EC 1.17.1.8). Catalysed by 4-hydroxy-tetrahydrodipicolinate reductase: VEA_004481. Alternatively: 2,3,4,5-Tetrahydrodipicolinate + NADP+ + H2O <=> (2S,4S)-4-Hydroxy-2,3,4,5-tetrahydrodipicolinate + NADPH + H+ (R04199, EC 1.17.1.8). Catalysed by 4-hydroxy-tetrahydrodipicolinate reductase: VEA_004481.
Step 5: 2,3,4,5-Tetrahydrodipicolinate => N-Succinyl-2-L-amino-6-oxoheptanedioate. Succinyl-CoA + 2,3,4,5-Tetrahydrodipicolinate + H2O <=> CoA + N-Succinyl-2-L-amino-6-oxoheptanedioate (R04365, EC 2.3.1.117). Catalysed by 2,3,4,5-tetrahydropyridine-2,6-dicarboxylate N-succinyltransferase: VEA_002679.
Step 6: N-Succinyl-2-L-amino-6-oxoheptanedioate => N-Succinyl-LL-2,6-diaminoheptanedioate. N-Succinyl-LL-2,6-diaminoheptanedioate + 2-Oxoglutarate <=> N-Succinyl-2-L-amino-6-oxoheptanedioate + L-Glutamate (R04475, EC 2.6.1.17). Catalysed by acetylornithine/N-succinyldiaminopimelate aminotransferase: VEA_002275.
Step 7: N-Succinyl-LL-2,6-diaminoheptanedioate => LL-2,6-Diaminoheptanedioate. N-Succinyl-LL-2,6-diaminoheptanedioate + H2O <=> Succinate + LL-2,6-Diaminoheptanedioate (R02734, EC 3.5.1.18). Catalysed by succinyl-diaminopimelate desuccinylase: VEA_002797.
Step 8: LL-2,6-Diaminoheptanedioate <=> meso-2,6-Diaminoheptanedioate (R02735, EC 5.1.1.7). Catalysed by diaminopimelate epimerase: VEA_002111.
Step 9: meso-2,6-Diaminoheptanedioate => L-Lysine. meso-2,6-Diaminoheptanedioate <=> L-Lysine + CO2 (R00451, EC 4.1.1.20). Catalysed by diaminopimelate decarboxylase: VEA_001062, VEA_002110.

## Methionine biosynthesis, aspartate => homoserine => methionine (module M00017, complete in this genome)
Step 1: L-Aspartate => 4-Phospho-L-aspartate. Reaction R00480 (VEA_002356, VEA_002522, VEA_003602, VEA_004457, VEA_002307), as in step 1 of module M00016.
Step 2: 4-Phospho-L-aspartate => L-Aspartate 4-semialdehyde. Reaction R02291 (VEA_002872, VEA_002928), as in step 2 of module M00016.
Step 3: L-Aspartate 4-semialdehyde => L-Homoserine. L-Homoserine + NAD+ <=> L-Aspartate 4-semialdehyde + NADH + H+ (R01773, EC 1.1.1.3). Catalysed by bifunctional aspartokinase / homoserine dehydrogenase 1: VEA_004457; bifunctional aspartokinase / homoserine dehydrogenase 2: VEA_002307. Alternatively: L-Homoserine + NADP+ <=> L-Aspartate 4-semialdehyde + NADPH + H+ (R01775, EC 1.1.1.3). Catalysed by bifunctional aspartokinase / homoserine dehydrogenase 1: VEA_004457; bifunctional aspartokinase / homoserine dehydrogenase 2: VEA_002307.
Step 4: L-Homoserine => O-Succinyl-L-homoserine. Succinyl-CoA + L-Homoserine <=> CoA + O-Succinyl-L-homoserine (R01777, EC 2.3.1.46). Catalysed by homoserine O-succinyltransferase/O-acetyltransferase: VEA_003633.
Step 5: O-Succinyl-L-homoserine => L-Cystathionine. O-Succinyl-L-homoserine + L-Cysteine <=> L-Cystathionine + Succinate (R03260, EC 2.5.1.48). Catalysed by cystathionine gamma-synthase: VEA_002306.
Step 6: From the product of step 3: L-Homoserine => O-Phospho-L-homoserine. ATP + L-Homoserine <=> ADP + O-Phospho-L-homoserine (R01771, EC 2.7.1.39). Catalysed by homoserine kinase: VEA_004456.
Step 7: O-Phospho-L-homoserine => L-Cystathionine. Reaction R13363. No gene is listed for this step.
Step 8: L-Cystathionine => L-Homocysteine. L-Cystathionine + H2O <=> L-Homocysteine + Ammonia + Pyruvate (R01286, EC 4.4.1.13). Catalysed by cysteine-S-conjugate beta-lyase: VEA_003805.
Step 9: L-Homocysteine => L-Methionine. 5-Methyltetrahydrofolate + L-Homocysteine <=> Tetrahydrofolate + L-Methionine (R00946, EC 2.1.1.13). Catalysed by 5-methyltetrahydrofolate--homocysteine methyltransferase: VEA_002355. Alternatively: 5-Methyltetrahydropteroyltri-L-glutamate + L-Homocysteine <=> Tetrahydropteroyltri-L-glutamate + L-Methionine (R04405, EC 2.1.1.14). Catalysed by 5-methyltetrahydropteroyltriglutamate--homocysteine methyltransferase: VEA_003054, VEA_003071.

## Histidine biosynthesis, PRPP => histidine (module M00026, complete in this genome)
Step 1: 5-Phospho-alpha-D-ribose 1-diphosphate => 1-(5-Phospho-D-ribosyl)-ATP. 1-(5-Phospho-D-ribosyl)-ATP + Diphosphate <=> ATP + 5-Phospho-alpha-D-ribose 1-diphosphate (R01071, EC 2.4.2.17). Catalysed by ATP phosphoribosyltransferase: VEA_003849.
Step 2: 1-(5-Phospho-D-ribosyl)-ATP => Phosphoribosyl-AMP. 1-(5-Phospho-D-ribosyl)-ATP + H2O <=> Phosphoribosyl-AMP + Diphosphate (R04035, EC 3.6.1.31). Catalysed by phosphoribosyl-AMP cyclohydrolase / phosphoribosyl-ATP pyrophosphohydrolase: VEA_003842.
Step 3: Phosphoribosyl-AMP => 5-(5-Phospho-D-ribosylaminoformimino)-1-(5-phosphoribosyl)-imidazole-4-carboxamide. Phosphoribosyl-AMP + H2O <=> 5-(5-Phospho-D-ribosylaminoformimino)-1-(5-phosphoribosyl)-imidazole-4-carboxamide (R04037, EC 3.5.4.19). Catalysed by phosphoribosyl-AMP cyclohydrolase / phosphoribosyl-ATP pyrophosphohydrolase: VEA_003842.
Step 4: 5-(5-Phospho-D-ribosylaminoformimino)-1-(5-phosphoribosyl)-imidazole-4-carboxamide <=> N-(5'-Phospho-D-1'-ribulosylformimino)-5-amino-1-(5''-phospho-D-ribosyl)-4-imidazolecarboxamide (R04640, EC 5.3.1.16). Catalysed by phosphoribosylformimino-5-aminoimidazole carboxamide ribotide isomerase: VEA_003844.
Step 5: N-(5'-Phospho-D-1'-ribulosylformimino)-5-amino-1-(5''-phospho-D-ribosyl)-4-imidazolecarboxamide => D-erythro-1-(Imidazol-4-yl)glycerol 3-phosphate. N-(5'-Phospho-D-1'-ribulosylformimino)-5-amino-1-(5''-phospho-D-ribosyl)-4-imidazolecarboxamide + L-Glutamine <=> D-erythro-1-(Imidazol-4-yl)glycerol 3-phosphate + 1-(5'-Phosphoribosyl)-5-amino-4-imidazolecarboxamide + L-Glutamate (R04558, EC 4.3.2.10). Catalysed by imidazole glycerol-phosphate synthase subunit HisF: VEA_003843; imidazole glycerol-phosphate synthase subunit HisH: VEA_003845.
Step 6: D-erythro-1-(Imidazol-4-yl)glycerol 3-phosphate => 3-(Imidazol-4-yl)-2-oxopropyl phosphate. D-erythro-1-(Imidazol-4-yl)glycerol 3-phosphate <=> 3-(Imidazol-4-yl)-2-oxopropyl phosphate + H2O (R03457, EC 4.2.1.19). Catalysed by imidazoleglycerol-phosphate dehydratase / histidinol-phosphatase: VEA_003846.
Step 7: 3-(Imidazol-4-yl)-2-oxopropyl phosphate => L-Histidinol phosphate. L-Histidinol phosphate + 2-Oxoglutarate <=> 3-(Imidazol-4-yl)-2-oxopropyl phosphate + L-Glutamate (R03243, EC 2.6.1.9). Catalysed by histidinol-phosphate aminotransferase: VEA_003847.
Step 8: L-Histidinol phosphate => L-Histidinol. L-Histidinol phosphate + H2O <=> L-Histidinol + Orthophosphate (R03013, EC 3.1.3.15). Catalysed by imidazoleglycerol-phosphate dehydratase / histidinol-phosphatase: VEA_003846.
Step 9: L-Histidinol => L-Histidinal. L-Histidinol + NAD+ <=> L-Histidinal + NADH + H+ (R03012, EC 1.1.1.23). Catalysed by histidinol dehydrogenase: VEA_003848.
Step 10: L-Histidinal => L-Histidine. L-Histidinal + H2O + NAD+ <=> L-Histidine + NADH + H+ (R01163, EC 1.1.1.23). Catalysed by histidinol dehydrogenase: VEA_003848.

## Shikimate pathway, phosphoenolpyruvate + erythrose-4P => chorismate (module M00022, complete in this genome)
Step 1: Phosphoenolpyruvate + D-Erythrose 4-phosphate => 2-Dehydro-3-deoxy-D-arabino-heptonate 7-phosphate. Phosphoenolpyruvate + D-Erythrose 4-phosphate + H2O <=> 2-Dehydro-3-deoxy-D-arabino-heptonate 7-phosphate + Orthophosphate (R01826, EC 2.5.1.54). Catalysed by 3-deoxy-7-phosphoheptulonate synthase: VEA_000498, VEA_003421, VEA_004406.
Step 2: 2-Dehydro-3-deoxy-D-arabino-heptonate 7-phosphate => 3-Dehydroquinate. 2-Dehydro-3-deoxy-D-arabino-heptonate 7-phosphate <=> 3-Dehydroquinate + Orthophosphate (R03083, EC 4.2.3.4). Catalysed by 3-dehydroquinate synthase: VEA_002328.
Step 3: 3-Dehydroquinate => 3-Dehydroshikimate. 3-Dehydroquinate <=> 3-Dehydroshikimate + H2O (R03084, EC 4.2.1.10). Catalysed by 3-dehydroquinate dehydratase II: VEA_002198.
Step 4: 3-Dehydroshikimate => Shikimate. Shikimate + NADP+ <=> 3-Dehydroshikimate + NADPH + H+ (R02413, EC 1.1.1.25). Catalysed by shikimate dehydrogenase: VEA_002067.
Step 5: Shikimate => Shikimate 3-phosphate. ATP + Shikimate <=> ADP + Shikimate 3-phosphate (R02412, EC 2.7.1.71). Catalysed by shikimate kinase: VEA_002327.
Step 6: Shikimate 3-phosphate => 5-O-(1-Carboxyvinyl)-3-phosphoshikimate. Phosphoenolpyruvate + Shikimate 3-phosphate <=> Orthophosphate + 5-O-(1-Carboxyvinyl)-3-phosphoshikimate (R03460, EC 2.5.1.19). Catalysed by 3-phosphoshikimate 1-carboxyvinyltransferase: VEA_003951.
Step 7: 5-O-(1-Carboxyvinyl)-3-phosphoshikimate => Chorismate. 5-O-(1-Carboxyvinyl)-3-phosphoshikimate <=> Chorismate + Orthophosphate (R01714, EC 4.2.3.5). Catalysed by chorismate synthase: VEA_002863.

## Tryptophan biosynthesis, chorismate => tryptophan (module M00023, complete in this genome)
Step 1: Chorismate => Anthranilate. Chorismate + Ammonia <=> Anthranilate + Pyruvate + H2O (R00985, EC 4.1.3.27). Catalysed by anthranilate synthase component I: VEA_003088; anthranilate synthase component II: VEA_003087. Alternatively: Chorismate + L-Glutamine <=> Anthranilate + Pyruvate + L-Glutamate (R00986, EC 4.1.3.27). Catalysed by anthranilate synthase component I: VEA_003088; anthranilate synthase component II: VEA_003087.
Step 2: Anthranilate => N-(5-Phospho-D-ribosyl)anthranilate. N-(5-Phospho-D-ribosyl)anthranilate + Diphosphate <=> Anthranilate + 5-Phospho-alpha-D-ribose 1-diphosphate (R01073, EC 2.4.2.18). Catalysed by anthranilate phosphoribosyltransferase: VEA_003086.
Step 3: N-(5-Phospho-D-ribosyl)anthranilate <=> 1-(2-Carboxyphenylamino)-1-deoxy-D-ribulose 5-phosphate (R03509, EC 5.3.1.24). Catalysed by indole-3-glycerol phosphate synthase / phosphoribosylanthranilate isomerase: VEA_003085.
Step 4: 1-(2-Carboxyphenylamino)-1-deoxy-D-ribulose 5-phosphate => Indoleglycerol phosphate. 1-(2-Carboxyphenylamino)-1-deoxy-D-ribulose 5-phosphate <=> Indoleglycerol phosphate + CO2 + H2O (R03508, EC 4.1.1.48). Catalysed by indole-3-glycerol phosphate synthase / phosphoribosylanthranilate isomerase: VEA_003085.
Step 5: Indoleglycerol phosphate => L-Tryptophan. L-Serine + Indoleglycerol phosphate <=> L-Tryptophan + D-Glyceraldehyde 3-phosphate + H2O (R02722, EC 4.2.1.20). Catalysed by tryptophan synthase alpha chain: VEA_003083; tryptophan synthase beta chain: VEA_001499, VEA_003084.

## Glycolysis, core module involving three-carbon compounds (module M00002, complete in this genome)
Step 1: Glycerone phosphate <=> D-Glyceraldehyde 3-phosphate. D-Glyceraldehyde 3-phosphate <=> Glycerone phosphate (R01015, EC 5.3.1.1). Catalysed by triosephosphate isomerase (TIM): VEA_001760.
Step 2: D-Glyceraldehyde 3-phosphate <=> 3-Phospho-D-glyceroyl phosphate. D-Glyceraldehyde 3-phosphate + Orthophosphate + NAD+ <=> 3-Phospho-D-glyceroyl phosphate + NADH + H+ (R01061, EC 1.2.1.12). Catalysed by glyceraldehyde 3-phosphate dehydrogenase (phosphorylating): VEA_000548, VEA_002908.
Step 3: 3-Phospho-D-glyceroyl phosphate <=> 3-Phospho-D-glycerate. ATP + 3-Phospho-D-glycerate <=> ADP + 3-Phospho-D-glyceroyl phosphate (R01512, EC 2.7.2.3). Catalysed by phosphoglycerate kinase: VEA_002472.
Step 4: 3-Phospho-D-glycerate <=> 2-Phospho-D-glycerate. 2-Phospho-D-glycerate <=> 3-Phospho-D-glycerate (R01518, EC 5.4.2.12). Catalysed by 2,3-bisphosphoglycerate-independent phosphoglycerate mutase: VEA_002247.
Step 5: 2-Phospho-D-glycerate <=> Phosphoenolpyruvate. 2-Phospho-D-glycerate <=> Phosphoenolpyruvate + H2O (R00658, EC 4.2.1.11). Catalysed by enolase 1/2/3: VEA_002507.
Step 6: Phosphoenolpyruvate => Pyruvate. ATP + Pyruvate <=> ADP + Phosphoenolpyruvate (R00200, EC 2.7.1.40). Catalysed by pyruvate kinase: VEA_001645, VEA_003011.

## Ornithine biosynthesis, glutamate => ornithine (module M00028, complete in this genome)
Step 1: L-Glutamate => N-Acetyl-L-glutamate. Acetyl-CoA + L-Glutamate <=> CoA + N-Acetyl-L-glutamate (R00259, EC 2.3.1.1). Catalysed by argininosuccinate lyase / amino-acid N-acetyltransferase: VEA_002315; amino-acid N-acetyltransferase: VEA_002688; N-acetylglutamate synthase: VEA_003177.
Step 2: N-Acetyl-L-glutamate => N-Acetyl-L-glutamate 5-phosphate. ATP + N-Acetyl-L-glutamate <=> ADP + N-Acetyl-L-glutamate 5-phosphate (R02649, EC 2.7.2.8). Catalysed by acetylglutamate kinase: VEA_002313.
Step 3: N-Acetyl-L-glutamate 5-phosphate => N-Acetyl-L-glutamate 5-semialdehyde. N-Acetyl-L-glutamate 5-semialdehyde + Orthophosphate + NADP+ <=> N-Acetyl-L-glutamate 5-phosphate + NADPH + H+ (R03443, EC 1.2.1.38). Catalysed by N-acetyl-gamma-glutamyl-phosphate reductase: VEA_002312.
Step 4: N-Acetyl-L-glutamate 5-semialdehyde => N-Acetylornithine. N-Acetylornithine + 2-Oxoglutarate <=> N-Acetyl-L-glutamate 5-semialdehyde + L-Glutamate (R02283, EC 2.6.1.11). Catalysed by acetylornithine/N-succinyldiaminopimelate aminotransferase: VEA_002275.
Step 5: N-Acetylornithine => L-Ornithine. N-Acetylornithine + H2O <=> Acetate + L-Ornithine (R00669, EC 3.5.1.16). Catalysed by acetylornithine deacetylase: VEA_002311.

## Pentose phosphate pathway, non-oxidative phase, fructose-6P => ribose-5P (module M00007, complete in this genome)
Step 1: D-Fructose 6-phosphate + D-Glyceraldehyde 3-phosphate <=> D-Erythrose 4-phosphate + D-Xylulose 5-phosphate (R01067, EC 2.2.1.1). Catalysed by transketolase: VEA_000495, VEA_002468.
Step 2: D-Erythrose 4-phosphate + D-Fructose 6-phosphate <=> Sedoheptulose 7-phosphate + D-Glyceraldehyde 3-phosphate. Sedoheptulose 7-phosphate + D-Glyceraldehyde 3-phosphate <=> D-Erythrose 4-phosphate + D-Fructose 6-phosphate (R08575, EC 2.2.1.2). Catalysed by transaldolase: VEA_000494.
Step 3: Sedoheptulose 7-phosphate + D-Glyceraldehyde 3-phosphate <=> D-Ribose 5-phosphate + D-Xylulose 5-phosphate (R01641, EC 2.2.1.1). Catalysed by transketolase: VEA_000495, VEA_002468.
Step 4: D-Xylulose 5-phosphate <=> D-Ribulose 5-phosphate. D-Ribulose 5-phosphate <=> D-Xylulose 5-phosphate (R01529, EC 5.1.3.1). Catalysed by ribulose-phosphate 3-epimerase: VEA_002331.
Step 5: D-Ribulose 5-phosphate <=> D-Ribose 5-phosphate. D-Ribose 5-phosphate <=> D-Ribulose 5-phosphate (R01056, EC 5.3.1.6). Catalysed by ribose 5-phosphate isomerase A: VEA_002480.

## Serine biosynthesis, glycerate-3P => serine (module M00020, complete in this genome)
Step 1: 3-Phospho-D-glycerate <=> 3-Phosphonooxypyruvate. 3-Phospho-D-glycerate + NAD+ <=> 3-Phosphonooxypyruvate + NADH + H+ (R01513, EC 1.1.1.95). Catalysed by D-3-phosphoglycerate dehydrogenase / 2-oxoglutarate reductase: VEA_002479.
Step 2: 3-Phosphonooxypyruvate <=> O-Phospho-L-serine. O-Phospho-L-serine + 2-Oxoglutarate <=> 3-Phosphonooxypyruvate + L-Glutamate (R04173, EC 2.6.1.52). Catalysed by phosphoserine aminotransferase: VEA_003748.
Step 3: O-Phospho-L-serine => L-Serine. O-Phospho-L-serine + H2O <=> L-Serine + Orthophosphate (R00582, EC 3.1.3.3). Catalysed by phosphoserine phosphatase: VEA_002634.

## Phenylalanine biosynthesis, chorismate => phenylpyruvate => phenylalanine (module M00024, complete in this genome)
Step 1: Chorismate <=> Prephenate (R01715, EC 5.4.99.5). Catalysed by chorismate mutase / prephenate dehydratase: VEA_004398; chorismate mutase / prephenate dehydrogenase: VEA_004405.
Step 2: Prephenate => Phenylpyruvate. Prephenate <=> Phenylpyruvate + H2O + CO2 (R01373, EC 4.2.1.51, 4.2.1.91). Catalysed by cyclohexadienyl dehydratase: VEA_002034; chorismate mutase / prephenate dehydratase: VEA_004398.
Step 3: Phenylpyruvate => L-Phenylalanine. L-Phenylalanine + 2-Oxoglutarate <=> Phenylpyruvate + L-Glutamate (R00694, EC 2.6.1.1, 2.6.1.57, 2.6.1.9). Catalysed by aspartate aminotransferase: VEA_000111; histidinol-phosphate aminotransferase: VEA_003847; aromatic-amino-acid transaminase: VEA_003143.

## Tyrosine biosynthesis, chorismate => HPP => tyrosine (module M00025, complete in this genome)
Step 1: Chorismate => Prephenate. Reaction R01715 (VEA_004398, VEA_004405), as in step 1 of module M00024.
Step 2: Prephenate => 3-(4-Hydroxyphenyl)pyruvate. Prephenate + NAD+ <=> 3-(4-Hydroxyphenyl)pyruvate + CO2 + NADH + H+ (R01728, EC 1.3.1.12). Catalysed by chorismate mutase / prephenate dehydrogenase: VEA_004405.
Step 3: 3-(4-Hydroxyphenyl)pyruvate => L-Tyrosine. L-Tyrosine + 2-Oxoglutarate <=> 3-(4-Hydroxyphenyl)pyruvate + L-Glutamate (R00734, EC 2.6.1.1, 2.6.1.57, 2.6.1.9). Catalysed by aspartate aminotransferase: VEA_000111; histidinol-phosphate aminotransferase: VEA_003847; aromatic-amino-acid transaminase: VEA_003143.

## Citrate cycle, first carbon oxidation, oxaloacetate => 2-oxoglutarate (module M00010, complete in this genome)
Step 1: Oxaloacetate + Acetyl-CoA => Citrate. Citrate + CoA <=> Acetyl-CoA + H2O + Oxaloacetate (R00351, EC 2.3.3.1, 2.3.3.5). Catalysed by citrate synthase: VEA_004117; 2-methylcitrate synthase: VEA_003389.
Step 2: Citrate => Isocitrate. Citrate <=> cis-Aconitate + H2O (R01325, EC 4.2.1.3). Catalysed by aconitate hydratase 2 / 2-methylisocitrate dehydratase: VEA_002570. Then: Isocitrate <=> cis-Aconitate + H2O (R01900, EC 4.2.1.3). Catalysed by aconitate hydratase 2 / 2-methylisocitrate dehydratase: VEA_002570. Alternatively: Citrate <=> Isocitrate (R01324, EC 4.2.1.3). Catalysed by aconitate hydratase 2 / 2-methylisocitrate dehydratase: VEA_002570.
Step 3: Isocitrate => 2-Oxoglutarate. Isocitrate + NADP+ <=> Oxalosuccinate + NADPH + H+ (R01899, EC 1.1.1.42). Catalysed by isocitrate dehydrogenase: VEA_003959. Then: Oxalosuccinate <=> 2-Oxoglutarate + CO2 (R00268, EC 1.1.1.42). Catalysed by isocitrate dehydrogenase: VEA_003959. Alternatively: Isocitrate + NADP+ <=> 2-Oxoglutarate + CO2 + NADPH + H+ (R00267, EC 1.1.1.42). Catalysed by isocitrate dehydrogenase: VEA_003959.

## Proline biosynthesis, glutamate => proline (module M00015, complete in this genome)
Step 1: L-Glutamate => L-Glutamyl 5-phosphate. ATP + L-Glutamate <=> ADP + L-Glutamyl 5-phosphate (R00239, EC 2.7.2.11). Catalysed by glutamate 5-kinase: VEA_004268.
Step 2: L-Glutamyl 5-phosphate => L-Glutamate 5-semialdehyde. L-Glutamate 5-semialdehyde + Orthophosphate + NADP+ <=> L-Glutamyl 5-phosphate + NADPH + H+ (R03313, EC 1.2.1.41). Catalysed by glutamate-5-semialdehyde dehydrogenase: VEA_004267.
Step 3: L-Glutamate 5-semialdehyde => (S)-1-Pyrroline-5-carboxylate. L-Glutamate 5-semialdehyde <=> (S)-1-Pyrroline-5-carboxylate + H2O (R03314). Non-enzymatic.
Step 4: (S)-1-Pyrroline-5-carboxylate => L-Proline. L-Proline + NADP+ <=> (S)-1-Pyrroline-5-carboxylate + NADPH + H+ (R01251, EC 1.5.1.2). Catalysed by pyrroline-5-carboxylate reductase: VEA_002455.

## Arginine biosynthesis, ornithine => arginine (module M00844, complete in this genome)
Step 1: Carbamoyl phosphate + L-Ornithine => L-Citrulline. Carbamoyl phosphate + L-Ornithine <=> Orthophosphate + L-Citrulline (R01398, EC 2.1.3.3). Catalysed by ornithine carbamoyltransferase: VEA_002420.
Step 2: L-Citrulline + L-Aspartate => N-(L-Arginino)succinate. ATP + L-Citrulline + L-Aspartate <=> AMP + Diphosphate + N-(L-Arginino)succinate (R01954, EC 6.3.4.5). Catalysed by argininosuccinate synthase: VEA_002314.
Step 3: N-(L-Arginino)succinate => L-Arginine + Fumarate. N-(L-Arginino)succinate <=> Fumarate + L-Arginine (R01086, EC 4.3.2.1). Catalysed by argininosuccinate lyase / amino-acid N-acetyltransferase: VEA_002315.

## Cysteine biosynthesis, serine => cysteine (module M00021, complete in this genome)
Step 1: L-Serine => O-Acetyl-L-serine. L-Serine + Acetyl-CoA <=> O-Acetyl-L-serine + CoA (R00586, EC 2.3.1.30). Catalysed by serine O-acetyltransferase: VEA_002243.
Step 2: O-Acetyl-L-serine + Hydrogen sulfide => L-Cysteine. O-Acetyl-L-serine + Hydrogen sulfide <=> L-Cysteine + Acetate (R00897, EC 2.5.1.47). Catalysed by cysteine synthase: VEA_004017, VEA_004156.

## Isoleucine biosynthesis, pyruvate => 2-oxobutanoate (module M00535, partly present)
Step 1: Pyruvate => (R)-2-Methylmalate. Reaction R07399. No gene is listed for this step.
Step 2: (R)-2-Methylmalate => 2-Methylmaleate. (R)-2-Methylmalate <=> 2-Methylmaleate + H2O (R03896, EC 4.2.1.35). Catalysed by 3-isopropylmalate/(R)-2-methylmalate dehydratase large subunit: VEA_001658; 3-isopropylmalate/(R)-2-methylmalate dehydratase small subunit: VEA_001659.
Step 3: 2-Methylmaleate => D-erythro-3-Methylmalate. 2-Methylmaleate + H2O <=> D-erythro-3-Methylmalate (R03898, EC 4.2.1.35). Catalysed by 3-isopropylmalate/(R)-2-methylmalate dehydratase large subunit: VEA_001658; 3-isopropylmalate/(R)-2-methylmalate dehydratase small subunit: VEA_001659.
Step 4: D-erythro-3-Methylmalate => 2-Oxobutanoate. 2-Oxobutanoate + CO2 + NADH + H+ <=> D-erythro-3-Methylmalate + NAD+ (R00994, EC 1.1.1.85). Catalysed by 3-isopropylmalate dehydrogenase: VEA_001657.

## Cysteine biosynthesis, methionine => cysteine (module M00609, partly present)
Step 1: L-Methionine => S-Adenosyl-L-methionine. Orthophosphate + Diphosphate + S-Adenosyl-L-methionine <=> ATP + L-Methionine + H2O (R00177, EC 2.5.1.6). Catalysed by S-adenosylmethionine synthetase: VEA_002467.
Step 2: S-Adenosyl-L-methionine => S-Adenosyl-L-homocysteine. Reaction R10404. No gene is listed for this step.
Step 3: S-Adenosyl-L-homocysteine => S-Ribosyl-L-homocysteine. S-Adenosyl-L-homocysteine + H2O <=> S-Ribosyl-L-homocysteine + Adenine (R00194, EC 3.2.2.9). Catalysed by adenosylhomocysteine nucleosidase: VEA_004471.
Step 4: S-Ribosyl-L-homocysteine => L-Homocysteine. S-Ribosyl-L-homocysteine <=> (S)-4,5-Dihydroxypentane-2,3-dione + L-Homocysteine (R01291, EC 4.4.1.21). Catalysed by S-ribosylhomocysteine lyase: VEA_002532.
Step 5: L-Homocysteine => L-Cystathionine. Reaction R10305. No gene is listed for this step.
Step 6: L-Cystathionine => L-Cysteine. Reaction R01001. No gene is listed for this step.

## Formaldehyde assimilation, ribulose monophosphate pathway (module M00345, partly present)
Step 1: D-Ribulose 5-phosphate + Formaldehyde <=> D-arabino-Hex-3-ulose 6-phosphate. Reaction R05338. No gene is listed for this step.
Step 2: D-arabino-Hex-3-ulose 6-phosphate <=> D-Fructose 6-phosphate. Reaction R05339. No gene is listed for this step.
Step 3: D-Fructose 6-phosphate <=> D-Fructose 1,6-bisphosphate. ATP + D-Fructose 6-phosphate <=> ADP + D-Fructose 1,6-bisphosphate (R00756, EC 2.7.1.11). Catalysed by 6-phosphofructokinase 1: VEA_002222.
Step 4: D-Fructose 1,6-bisphosphate <=> D-Glyceraldehyde 3-phosphate. D-Fructose 1,6-bisphosphate <=> Glycerone phosphate + D-Glyceraldehyde 3-phosphate (R01068, EC 4.1.2.13). Catalysed by fructose-bisphosphate aldolase, class II: VEA_002473.

## Further reactions
- N-Acetyl-L-citrulline => L-Citrulline. N-Acetyl-L-citrulline + H2O <=> Acetate + L-Citrulline (R09107, EC 3.5.1.16). Catalysed by acetylornithine deacetylase: VEA_002311.
- L-Threonine => 2-Oxobutanoate. L-Threonine <=> 2-Oxobutanoate + Ammonia (R00996, EC 4.3.1.19). Catalysed by threonine dehydratase: VEA_000638, VEA_002037.
- O-Phospho-L-homoserine => L-Threonine. O-Phospho-L-homoserine + H2O <=> L-Threonine + Orthophosphate (R01466, EC 4.2.3.1). Catalysed by threonine synthase: VEA_004455.
- Prephenate => L-Arogenate. Oxaloacetate + L-Arogenate <=> L-Aspartate + Prephenate (R01731, EC 2.6.1.57). Catalysed by aromatic-amino-acid transaminase: VEA_003143.
- L-Arogenate => L-Phenylalanine. L-Arogenate <=> L-Phenylalanine + H2O + CO2 (R00691, EC 4.2.1.51, 4.2.1.91). Catalysed by cyclohexadienyl dehydratase: VEA_002034; chorismate mutase / prephenate dehydratase: VEA_004398.
- D-Ribose 5-phosphate => 5-Phospho-alpha-D-ribose 1-diphosphate. ATP + D-Ribose 5-phosphate <=> AMP + 5-Phospho-alpha-D-ribose 1-diphosphate (R01049, EC 2.7.6.1). Catalysed by ribose-phosphate pyrophosphokinase: VEA_004207.
- L-Aspartate 4-semialdehyde => L-2,4-Diaminobutanoate. L-Glutamate + L-Aspartate 4-semialdehyde <=> 2-Oxoglutarate + L-2,4-Diaminobutanoate (R06977, EC 2.6.1.76). Catalysed by diaminobutyrate-2-oxoglutarate transaminase: VEA_003101, VEA_003604.
- 3-Methyl-2-oxobutanoic acid => alpha-Isopropylmalate. alpha-Isopropylmalate + CoA <=> Acetyl-CoA + 3-Methyl-2-oxobutanoic acid + H2O (R01213, EC 2.3.3.13). Catalysed by 2-isopropylmalate synthase: VEA_001656.
- alpha-Isopropylmalate => (2R,3S)-3-Isopropylmalate. (2R,3S)-3-Isopropylmalate <=> alpha-Isopropylmalate (R10170, EC 4.2.1.33). Catalysed by 3-isopropylmalate/(R)-2-methylmalate dehydratase large subunit: VEA_001658; 3-isopropylmalate/(R)-2-methylmalate dehydratase small subunit: VEA_001659.
- (2R,3S)-3-Isopropylmalate => 4-Methyl-2-oxopentanoate. (2R,3S)-3-Isopropylmalate + NAD+ <=> 4-Methyl-2-oxopentanoate + CO2 + NADH + H+ (R10052, EC 1.1.1.85). Catalysed by 3-isopropylmalate dehydrogenase: VEA_001657.
- L-Aspartate <=> Oxaloacetate. L-Aspartate + 2-Oxoglutarate <=> Oxaloacetate + L-Glutamate (R00355, EC 2.6.1.1). Catalysed by aspartate aminotransferase: VEA_000111.
- L-Aspartate => L-Asparagine. ATP + L-Aspartate + L-Glutamine + H2O <=> AMP + Diphosphate + L-Asparagine + L-Glutamate (R00578, EC 6.3.5.4). Catalysed by asparagine synthase (glutamine-hydrolysing): VEA_004132.
- L-Glutamate => L-Glutamine. ATP + L-Glutamate + Ammonia <=> ADP + Orthophosphate + L-Glutamine (R00253, EC 6.3.1.2). Catalysed by glutamine synthetase: VEA_001905.
- L-Glutamine => L-Glutamate. 2 L-Glutamate + NADP+ <=> L-Glutamine + 2-Oxoglutarate + NADPH + H+ (R00114, EC 1.4.1.13). Catalysed by glutamate synthase (NADPH) large chain: VEA_004466, VEA_004468; glutamate synthase (NADPH) small chain: VEA_004467, VEA_004469.
- L-Threonine <=> Glycine. L-Threonine <=> Glycine + Acetaldehyde (R00751, EC 4.1.2.48). Catalysed by threonine aldolase: VEA_000046.
- Glycine <=> L-Serine. 5,10-Methylenetetrahydrofolate + Glycine + H2O <=> Tetrahydrofolate + L-Serine (R00945, EC 2.1.2.1). Catalysed by glycine hydroxymethyltransferase: VEA_000232, VEA_004230.
- L-Serine => Pyruvate. L-Serine <=> Pyruvate + Ammonia (R00220, EC 4.3.1.17, 4.3.1.19). Catalysed by L-serine dehydratase: VEA_000749, VEA_003155; threonine dehydratase: VEA_000638, VEA_002037.
- 2-Oxoglutarate <=> L-Glutamate. L-Alanine + 2-Oxoglutarate <=> Pyruvate + L-Glutamate (R00258, EC 2.6.1.2). Catalysed by alanine-synthesizing transaminase: VEA_004034.
- (S)-1-Pyrroline-5-carboxylate => L-Proline. L-Proline + NAD+ <=> (S)-1-Pyrroline-5-carboxylate + NADH + H+ (R01248, EC 1.5.1.2). Catalysed by pyrroline-5-carboxylate reductase: VEA_002455.
- O-Phospho-L-serine => L-Cysteine. O-Phospho-L-serine + Hydrogen sulfide <=> L-Cysteine + Orthophosphate (R07274, EC 2.5.1.47). Catalysed by cysteine synthase: VEA_004017, VEA_004156.
- L-Phenylalanine => L-Tyrosine. Tetrahydrobiopterin + L-Phenylalanine + Oxygen <=> Dihydrobiopterin + L-Tyrosine + H2O (R01795, EC 1.14.16.1). Catalysed by phenylalanine-4-hydroxylase: VEA_001480.
- L-Histidinol => L-Histidine. L-Histidinol + 2 NAD+ + H2O <=> L-Histidine + 2 NADH + 2 H+ (R01158, EC 1.1.1.23). Catalysed by histidinol dehydrogenase: VEA_003848.
- L-Leucine <=> 4-Methyl-2-oxopentanoate. L-Leucine + 2-Oxoglutarate <=> 4-Methyl-2-oxopentanoate + L-Glutamate (R01090, EC 2.6.1.42). Catalysed by branched-chain amino acid aminotransferase: VEA_002039.

## Modules complete in this genome
- Valine/isoleucine biosynthesis, pyruvate => valine / 2-oxobutanoate => isoleucine (M00019)
- Serine biosynthesis, glycerate-3P => serine (M00020)
- Cysteine biosynthesis, serine => cysteine (M00021)
- Shikimate pathway, phosphoenolpyruvate + erythrose-4P => chorismate (M00022)
- Tryptophan biosynthesis, chorismate => tryptophan (M00023)
- Phenylalanine biosynthesis, chorismate => phenylpyruvate => phenylalanine (M00024)
- Tyrosine biosynthesis, chorismate => HPP => tyrosine (M00025)
- Histidine biosynthesis, PRPP => histidine (M00026)
- Ornithine biosynthesis, glutamate => ornithine (M00028)
- Ectoine biosynthesis, aspartate => ectoine (M00033)
- Citrate cycle, first carbon oxidation, oxaloacetate => 2-oxoglutarate (M00010)
- Glycolysis, core module involving three-carbon compounds (M00002)
- PRPP biosynthesis, ribose-5P => PRPP (M00005)
- Pentose phosphate pathway, non-oxidative phase, fructose-6P => ribose-5P (M00007)
- Proline biosynthesis, glutamate => proline (M00015)
- Lysine biosynthesis, succinyl-DAP pathway, aspartate => lysine (M00016)
- Methionine biosynthesis, aspartate => homoserine => methionine (M00017)
- Threonine biosynthesis, aspartate => homoserine => threonine (M00018)
- Isoleucine biosynthesis, threonine => 2-oxobutanoate => isoleucine (M00570)
- Leucine biosynthesis, 2-oxoisovalerate => 2-oxoisocaproate (M00432)
- Arginine biosynthesis, ornithine => arginine (M00844)
